One subsystem of AGORA2 Bifidobacterium breve CECT 7263, a genome-scale metabolic model of Bifidobacterium breve CECT 7263, version 2.01: 7 reactions and 1 gene.

1. Ferrochelatase, Cytosol
   Fe2+ + Protoporphyrin → 2 H+ + Protoheme  (cytosol)
   MetaNetX MNXR70157

2. glutamate-1-semialdehyde aminotransferase, EC 5.4.3.8
   L-Glutamate 1-semialdehyde ⇌ 5-Amino-4-oxopentanoate  (cytosol)
   MetaNetX MNXR2422

3. Porphobilinogen Synthase, EC 4.2.1.24
   2 5-Amino-4-oxopentanoate → 2 H2O + H+ + Porphobilinogen  (cytosol)
   Rhea 24067; KEGG R00036; MetaNetX MNXR103095

4. Hydroxymethylbilane Synthase, EC 2.5.1.61, 4.3.1.8
   H2O + 4 Porphobilinogen → Hydroxymethylbilane + 4 Ammonium  (cytosol)
   Rhea 13188; KEGG R00084; MetaNetX MNXR100658

5. Uroporphyrinogen-Iii Synthase, EC 4.2.1.75
   Hydroxymethylbilane → H2O + Uroporphyrinogen III  (cytosol)
   KEGG R03165; MetaNetX MNXR105139

6. Uroporphyrinogen Decarboxylase (Uroporphyrinogen Iii), EC 4.1.1.37
   4 H+ + Uroporphyrinogen III → 4 CO2 + Coproporphyrinogen III  (cytosol)
   KEGG R03197; MetaNetX MNXR105140

7. Coproporphyrinogen Oxidase (O2 Required), EC 1.3.3.3
   Coproporphyrinogen III + 2 H+ + O2 → 2 CO2 + 2 H2O + Protoporphyrinogen IX  (cytosol)
   Genes: CECT7263_RS00805
   Rhea 18260; KEGG R03220; MetaNetX MNXR96880

Subsystem: Heme synthesis